# Phenylalanine, tyrosine and tryptophan biosynthesis - Klebsiella variicola 342
KEGG pathway kpe00400
Organism: Klebsiella variicola 342 (Prokaryotes > Bacteria > Enterobacteria > Klebsiella)
Genes are placed on KEGG's reference pathway by orthology. The organism may not use every step.
Class: Metabolism > Amino acid metabolism

Shikimate pathway, phosphoenolpyruvate + erythrose-4P => chorismate (module M00022, complete in this genome):
(1) Phosphoenolpyruvate + D-Erythrose 4-phosphate => 2-Dehydro-3-deoxy-D-arabino-heptonate 7-phosphate. Phosphoenolpyruvate + D-Erythrose 4-phosphate + H2O <=> 2-Dehydro-3-deoxy-D-arabino-heptonate 7-phosphate + Orthophosphate (R01826, EC 2.5.1.54). Catalysed by 3-deoxy-7-phosphoheptulonate synthase: aroF (KPK_1198), aroH (KPK_2156), aroG (KPK_3811).
(2) 2-Dehydro-3-deoxy-D-arabino-heptonate 7-phosphate => 3-Dehydroquinate. 2-Dehydro-3-deoxy-D-arabino-heptonate 7-phosphate <=> 3-Dehydroquinate + Orthophosphate (R03083, EC 4.2.3.4). Catalysed by 3-dehydroquinate synthase: aroB (KPK_0356).
(3) 3-Dehydroquinate <=> 3-Dehydroshikimate. 3-Dehydroquinate <=> 3-Dehydroshikimate + H2O (R03084, EC 4.2.1.10). Catalysed by 3-dehydroquinate dehydratase I: aroD (KPK_4669); 3-dehydroquinate dehydratase II: aroQ (KPK_0454).
(4) 3-Dehydroshikimate <=> Shikimate. Shikimate + NADP+ <=> 3-Dehydroshikimate + NADPH + H+ (R02413, EC 1.1.1.25). Catalysed by shikimate dehydrogenase: aroE (KPK_0434).
(5) Shikimate => Shikimate 3-phosphate. ATP + Shikimate <=> ADP + Shikimate 3-phosphate (R02412, EC 2.7.1.71). Catalysed by shikimate kinase: aroK (KPK_0355), aroL (KPK_4354).
(6) Shikimate 3-phosphate <=> 5-O-(1-Carboxyvinyl)-3-phosphoshikimate. Phosphoenolpyruvate + Shikimate 3-phosphate <=> Orthophosphate + 5-O-(1-Carboxyvinyl)-3-phosphoshikimate (R03460, EC 2.5.1.19). Catalysed by 3-phosphoshikimate 1-carboxyvinyltransferase: aroA (KPK_3623).
(7) 5-O-(1-Carboxyvinyl)-3-phosphoshikimate => Chorismate. 5-O-(1-Carboxyvinyl)-3-phosphoshikimate <=> Chorismate + Orthophosphate (R01714, EC 4.2.3.5). Catalysed by chorismate synthase: aroC (KPK_1420).

Tryptophan biosynthesis, chorismate => tryptophan (module M00023, complete in this genome):
(1) Chorismate => Anthranilate. Chorismate + Ammonia <=> Anthranilate + Pyruvate + H2O (R00985, EC 4.1.3.27). Catalysed by anthranilate synthase component I: trpE (KPK_3179); anthranilate synthase/phosphoribosyltransferase: trpD (KPK_3180). Alternatively: Chorismate + L-Glutamine <=> Anthranilate + Pyruvate + L-Glutamate (R00986, EC 4.1.3.27). Catalysed by anthranilate synthase component I: trpE; anthranilate synthase/phosphoribosyltransferase: trpD.
(2) Anthranilate <=> N-(5-Phospho-D-ribosyl)anthranilate. N-(5-Phospho-D-ribosyl)anthranilate + Diphosphate <=> Anthranilate + 5-Phospho-alpha-D-ribose 1-diphosphate (R01073, EC 2.4.2.18). Catalysed by anthranilate synthase/phosphoribosyltransferase: trpD.
(3) N-(5-Phospho-D-ribosyl)anthranilate <=> 1-(2-Carboxyphenylamino)-1-deoxy-D-ribulose 5-phosphate (R03509, EC 5.3.1.24). Catalysed by indole-3-glycerol phosphate synthase / phosphoribosylanthranilate isomerase: trpC (KPK_3181).
(4) 1-(2-Carboxyphenylamino)-1-deoxy-D-ribulose 5-phosphate <=> Indoleglycerol phosphate. 1-(2-Carboxyphenylamino)-1-deoxy-D-ribulose 5-phosphate <=> Indoleglycerol phosphate + CO2 + H2O (R03508, EC 4.1.1.48). Catalysed by indole-3-glycerol phosphate synthase / phosphoribosylanthranilate isomerase: trpC.
(5) Indoleglycerol phosphate <=> L-Tryptophan. L-Serine + Indoleglycerol phosphate <=> L-Tryptophan + D-Glyceraldehyde 3-phosphate + H2O (R02722, EC 4.2.1.20). Catalysed by tryptophan synthase alpha chain: trpA (KPK_3183); tryptophan synthase beta chain: trpB (KPK_3182).

Phenylalanine biosynthesis, chorismate => phenylpyruvate => phenylalanine (module M00024, complete in this genome):
(1) Chorismate <=> Prephenate (R01715, EC 5.4.99.5). Catalysed by chorismate mutase / prephenate dehydratase: pheA (KPK_1200); chorismate mutase / prephenate dehydrogenase: tyrA (KPK_1199).
(2) Prephenate => Phenylpyruvate. Prephenate <=> Phenylpyruvate + H2O + CO2 (R01373, EC 4.2.1.51, 4.2.1.91). Catalysed by cyclohexadienyl dehydratase: pheC (KPK_1149); chorismate mutase / prephenate dehydratase: pheA.
(3) Phenylpyruvate <=> L-Phenylalanine. L-Phenylalanine + 2-Oxoglutarate <=> Phenylpyruvate + L-Glutamate (R00694, EC 2.6.1.1, 2.6.1.57, 2.6.1.9). Catalysed by aspartate aminotransferase: aatB (KPK_1829), aatA (KPK_3294); aspartate aminotransferase: aspC (KPK_3604); histidinol-phosphate aminotransferase: hisC (KPK_1688), KPK_1796; aromatic-amino-acid transaminase: tyrB (KPK_5234), KPK_3041.

Tyrosine biosynthesis, chorismate => HPP => tyrosine (module M00025, complete in this genome):
(1) Chorismate <=> Prephenate. Reaction R01715 (pheA, tyrA), as in step 1 of module M00024.
(2) Prephenate <=> 3-(4-Hydroxyphenyl)pyruvate. Prephenate + NAD+ <=> 3-(4-Hydroxyphenyl)pyruvate + CO2 + NADH + H+ (R01728, EC 1.3.1.12). Catalysed by chorismate mutase / prephenate dehydrogenase: tyrA.
(3) 3-(4-Hydroxyphenyl)pyruvate <=> L-Tyrosine. L-Tyrosine + 2-Oxoglutarate <=> 3-(4-Hydroxyphenyl)pyruvate + L-Glutamate (R00734, EC 2.6.1.1, 2.6.1.57, 2.6.1.9). Catalysed by aspartate aminotransferase: aatB, aatA; aspartate aminotransferase: aspC; histidinol-phosphate aminotransferase: hisC, KPK_1796; aromatic-amino-acid transaminase: tyrB, KPK_3041.

Further reactions:
  Prephenate => L-Arogenate. Oxaloacetate + L-Arogenate <=> L-Aspartate + Prephenate (R01731, EC 2.6.1.57). Catalysed by aromatic-amino-acid transaminase: tyrB, KPK_3041.
  L-Arogenate => L-Phenylalanine. L-Arogenate <=> L-Phenylalanine + H2O + CO2 (R00691, EC 4.2.1.51, 4.2.1.91). Catalysed by cyclohexadienyl dehydratase: pheC; chorismate mutase / prephenate dehydratase: pheA.
  3-Dehydroshikimate => 3,4-Dihydroxybenzoate. 3-Dehydroshikimate <=> 3,4-Dihydroxybenzoate + H2O (R01627, EC 4.2.1.118). Catalysed by 3-dehydroshikimate dehydratase: KPK_2193.
  Shikimate <=> 3-Dehydroshikimate. Shikimate + PQQ <=> 3-Dehydroshikimate + PQQH2 (R02415, EC 1.1.5.8). Catalysed by quinate dehydrogenase (quinone): quiA_1 (KPK_2122), quiA_2 (KPK_2398).
  Indoleglycerol phosphate <=> Indole. Indoleglycerol phosphate <=> Indole + D-Glyceraldehyde 3-phosphate (R02340, EC 4.2.1.20). Catalysed by tryptophan synthase alpha chain: trpA; tryptophan synthase beta chain: trpB.
  Indole => L-Tryptophan. L-Serine + Indole <=> L-Tryptophan + H2O (R00674, EC 4.2.1.20). Catalysed by tryptophan synthase alpha chain: trpA; tryptophan synthase beta chain: trpB.
  Quinate <=> 3-Dehydroquinate. Quinate + PQQ <=> PQQH2 + 3-Dehydroquinate (R01873, EC 1.1.5.8). Catalysed by quinate dehydrogenase (quinone): quiA_1, quiA_2.

Modules complete in this genome:
  Shikimate pathway, phosphoenolpyruvate + erythrose-4P => chorismate (M00022)
  Tryptophan biosynthesis, chorismate => tryptophan (M00023)
  Phenylalanine biosynthesis, chorismate => phenylpyruvate => phenylalanine (M00024)
  Tyrosine biosynthesis, chorismate => HPP => tyrosine (M00025)
